Retinol metabolism in an organism or community that the file does not name
Subsystem of HOT1A3_RAST_annotation_gapfill_model_SEED_model (wosnat/HOT1A3-model), a genome-scale metabolic model of an organism or community that the file does not name. It holds 4 reactions and 6 genes.
The model file names no subsystems; reactions are grouped by the subsystem or pathway that their identifiers have in BiGG, VMH, KEGG or MetaCyc, so a group may be only a fragment of its pathway.

1. Palmitoyl-CoA:retinol O-acyltransferase, EC 2.3.1.76
   Palmitoyl-CoA + Retinol → CoA + Retinol palmitate  (cytosol_0)
   Genes: ACZ81_RS07135

2. Acyl-CoA:retinol O-acyltransferase, EC 2.3.1.76
   Retinol + Acyl-CoA → CoA + H+ + Retinyl ester  (cytosol_0)
   Genes: ACZ81_RS07135

3. Retinol:NAD+ oxidoreductase, EC 1.1.1.1, 1.1.1.105
   NAD + Retinol ⇌ NADH + H+ + Retinal  (cytosol_0)
   Genes: ACZ81_RS15785 or ACZ81_RS01595 or ACZ81_RS08955 or ACZ81_RS07000 or ACZ81_RS02770

4. Palmitoyl-CoA:retinol O-acyltransferase, EC 2.3.1.76
   Palmitoyl-CoA + 11-cis-Retinol → CoA + 11-cis-Retinyl palmitate  (cytosol_0)
   Genes: ACZ81_RS07135